One subsystem of AGORA2 Pseudomonas fragi A22, a genome-scale metabolic model of Pseudomonas fragi A22, version 2.01: 30 reactions and 54 genes.
Reactions are grouped by the subsystem they have in other AGORA2 strains.

1. 1-Pyrroline-4-hydroxy-2-carboxylate aminohydrolase (decyclizing), EC 3.5.4.22
   1-Pyrroline-4-hydroxy-2-carboxylate + H2O + H+ <-> 2,5-Dioxopentanoate + Ammonium  (cytoplasm)
   Genes: O5G_RS0118320 or O5G_RS0113820

2. trans-4-Hydroxy-L-proline 2-epimerase, EC 5.1.1.8
   trans-4-hydroxy-L-proline <-> cis-4-Hydroxy-D-proline  (cytoplasm)
   Genes: O5G_RS0118325

3. 5-deoxyadenosine nuclosidase
   5-Deoxyadenosine + H2O -> 5-deoxyribose + Adenine  (cytoplasm)

4. acetylornithine transaminase, EC 2.6.1.11
   N(2)-acetyl-L-ornithine + 2-Oxoglutarate <-> 2-acetamido-5-oxopentanoate + L-glutamate  (cytoplasm)
   Genes: O5G_RS0114505

5. glutamate 5-kinase, EC 2.7.2.11
   ATP + L-glutamate -> ADP + L-Glutamate 5-phosphate  (cytoplasm)
   Genes: O5G_RS0101175

6. Glutamate-5-semialdehyde dehydrogenase, reversible, EC 1.2.1.41
   L-Glutamate 5-phosphate + H+ + NADPH <-> L-Glutamate 5-semialdehyde + NADP+ + phosphate  (cytoplasm)
   Genes: O5G_RS0100500

7. ornithine transacetylase, EC 2.3.1.35
   N(2)-acetyl-L-ornithine + L-glutamate <-> N-acetyl-L-glutamate(2-) + Ornithine  (cytoplasm)
   Genes: O5G_RS0104055

8. acetylglutamate kinase, EC 2.7.2.8
   N-acetyl-L-glutamate(2-) + ATP -> N-acetyl-L-gamma-glutamyl phosphate(3-) + ADP  (cytoplasm)
   Genes: O5G_RS0115920

9. allophanate hydrolase, EC 3.5.1.54
   Allophanate + H2O + 3 H+ -> 2 CO2 + 2 Ammonium  (cytoplasm)
   Genes: O5G_RS0112580 and O5G_RS0112585

10. amidase, EC 3.5.1.4
   4-Guanidinobutanamide + H2O -> 4-Guanidinobutanoate + Ammonium  (cytoplasm)
   Genes: O5G_RS0121080 or O5G_RS0102265 or O5G_RS0114465

11. amidase, EC 3.5.1.4
   H2O + 2-Phenylacetamide -> Ammonium + phenylacetate  (cytoplasm)
   Genes: O5G_RS0121080 or O5G_RS0102265 or O5G_RS0114465

12. amidase, EC 3.5.1.4
   Acetamide + H2O -> Acetate + Ammonium  (cytoplasm)
   Genes: O5G_RS0121080 or O5G_RS0114465 or O5G_RS0102265

13. amidase, EC 3.5.1.4
   Acrylamide + H2O -> acrylate + Ammonium  (cytoplasm)
   Genes: O5G_RS0121080 or O5G_RS0102265 or O5G_RS0114465

14. Arginine deiminase, EC 3.5.3.6
   L-arginine + H2O -> L-citrulline + Ammonium  (cytoplasm)
   Genes: O5G_RS0105975

15. arginine decarboxylase, EC 4.1.1.19
   L-arginine + H+ -> agmatinium(2+) + CO2  (cytoplasm)
   Genes: O5G_RS0109525

16. Agmantine deiminase, EC 3.5.3.12
   agmatinium(2+) + H2O -> N-Carbamoylputrescine + Ammonium  (cytoplasm)
   Genes: O5G_RS0117250

17. Arginine succinyltransferase, EC 2.3.1.109
   L-arginine + Succinyl-CoA -> CoA + H+ + N2-Succinyl-L-arginine  (cytoplasm)
   Genes: O5G_RS0105645

18. Succinylarginine dihydrolase, EC 2.6.1.69
   2 H2O + 2 H+ + N2-Succinyl-L-arginine -> CO2 + 2 Ammonium + N2-Succinyl-L-ornithine  (cytoplasm)
   Genes: O5G_RS0105635

19. Succinylornithine transaminase, EC 2.6.1.81
   2-Oxoglutarate + N2-Succinyl-L-ornithine -> L-glutamate + N2-Succinyl-L-glutamate 5-semialdehyde  (cytoplasm)
   Genes: O5G_RS0105655

20. Succinylglutamic semialdehyde dehydrogenase, EC 1.2.1.71
   H2O + NAD+ + N2-Succinyl-L-glutamate 5-semialdehyde -> 2 H+ + NADH + N2-Succinyl-L-glutamate  (cytoplasm)
   Genes: O5G_RS0105640

21. Succinylglutamate desuccinylase, EC 3.5.1.96
   H2O + N2-Succinyl-L-glutamate -> L-glutamate + Succinate  (cytoplasm)
   Genes: O5G_RS0105625

22. Carbamate kinase, EC 2.7.2.2
   ATP + CO2 + Ammonium <-> ADP + Carbamoyl phosphate + 2 H+  (cytoplasm)
   Genes: O5G_RS0105985

23. L-Erythro-4-Hydroxyglutamate:2-Oxoglutarate Aminotransferase, EC 2.6.1.1
   2-Oxoglutarate + erythro-4-hydroxy-L-glutamate(1-) -> 4-hydroxy-2-oxoglutarate(2-) + L-glutamate  (cytoplasm)
   Genes: O5G_RS0111780 or O5G_RS0120600 or O5G_RS0101955 or O5G_RS0112245 or O5G_RS0111580 or O5G_RS0106165 or O5G_RS0113495 or O5G_RS0108205 or O5G_RS0118195 or O5G_RS0101930 or O5G_RS0120565 or O5G_RS0119275 or O5G_RS0119730

24. 2-dehydro-3-deoxy-phosphogluconate aldolase, EC 4.1.2.14
   4-hydroxy-2-oxoglutarate(2-) <-> glyoxylate + Pyruvate  (cytoplasm)
   Genes: O5G_RS0105860 and O5G_RS0105860

25. 5-Methylthioribose-1-Phosphate Isomerase, EC 5.3.1.23
   5-Methylthio-5-deoxy-D-ribose 1-phosphate <-> 5-Methylthio-5-deoxy-D-ribulose 1-phosphate  (cytoplasm)
   Genes: O5G_RS0108945

26. L-ProlineNADP+ 5-oxidoreductase, EC 1.5.1.2
   NADP+ + L-proline <-> 1-Pyrroline-5-carboxylate + 2 H+ + NADPH  (cytoplasm)
   Genes: O5G_RS0117790 or O5G_RS0115135

27. L-ProlineNAD+ 5-Oxidoreductase, EC 1.5.1.2, 1.5.99.8
   NAD+ + L-proline -> 1-Pyrroline-5-carboxylate + 2 H+ + NADH  (cytoplasm)
   Genes: O5G_RS0117790 or O5G_RS0115135

28. Proline Dehydrogenase, EC 1.5.-.-, 1.5.99.8
   FAD + L-proline -> 1-Pyrroline-5-carboxylate + FADH2 + H+  (cytoplasm)
   Genes: O5G_RS0110305

29. Proline dehydrogenase (trans-4-Hydroxy-L-proline), EC 1.5.99.8
   trans-4-hydroxy-L-proline + FAD <-> L-1-Pyrroline-3-hydroxy-5-carboxylate + FADH2 + H+  (cytoplasm)
   Genes: O5G_RS0110305

30. urease, EC 3.5.1.5
   H2O + 2 H+ + Urea -> CO2 + 2 Ammonium  (cytoplasm)
   Genes: ((O5G_RS0109735 or O5G_RS0120760) and (O5G_RS0109740 or O5G_RS0120765) and (O5G_RS0120755 or O5G_RS0109720)) or ((O5G_RS0109805 or O5G_RS0120770) and (O5G_RS0120775 or O5G_RS0109810) and (O5G_RS0120780 or O5G_RS0109815) and (O5G_RS0109715 or O5G_RS0120785))

Subsystem: Arginine and proline metabolism